iGC535_HighHCO3 (cristalzucsd/Nitrosomonaseuropaea): Cysteine Metabolism
Organism: an organism or community that the file does not name
9 reactions and 14 genes.
The model file names no subsystems; reactions are grouped by the subsystem or pathway that their identifiers have in BiGG, VMH, KEGG or MetaCyc, so a group may be only a fragment of its pathway.

- ATP + GTP + H2O + Sulfate -> Adenosine 5'-phosphosulfate + GDP + Phosphate + Diphosphate in the cytosol. Sulfate adenyltransferase (EC 2.7.7.4), encoded by ALW85_RS04480 and ALW85_RS04485.
- Acetyl-CoA + L-Serine <-> O-Acetyl-L-serine + CoA in the cytosol. Serine O-acetyltransferase (EC 2.3.1.30), encoded by ALW85_RS03030 or ALW85_RS08825.
- O-Acetyl-L-serine + Hydrogen sulfide -> Acetate + L-Cysteine + H+ in the cytosol. Cysteine synthase (EC 2.5.1.47, 2.5.1.65), encoded by ALW85_RS07550.
- L-Cysteine + H2O -> Hydrogen sulfide + Ammonium + Pyruvate in the cytosol. Cysteine Desulfhydrase (EC 4.4.1.1, 4.4.1.28, 4.4.1.8), encoded by ALW85_RS12505.
- Cys Gly + H2O -> L-Cysteine + Glycine in the cytosol. Alanyl aminopeptidase (cys-gly) (EC 3.4.11.1, 3.4.11.2, 3.4.11.23), encoded by ALW85_RS03285 or ALW85_RS02330.
- 3-Sulfino-L-alanine + 2 H+ -> L-Alanine + Sulfur dioxide in the cytosol. L-cysteine sulfinic acid desulfurase (EC 4.1.1.12, 4.4.1.1), encoded by ALW85_RS07570.
- 3'-Phosphoadenylyl sulfate + Reduced thioredoxin -> 2 H+ + Adenosine 3',5'-bisphosphate + Sulfite + Oxidized thioredoxin in the cytosol. Phosphoadenylyl-sulfate reductase (thioredoxin) (EC 1.8.4.8), encoded by ALW85_RS04475 and ALW85_RS05390.
- 5 H+ + 3 NADPH + Sulfite -> 3 H2O + Hydrogen sulfide + 3 NADP+ in the cytosol. Sulfite reductase (NADPH2) (EC 1.8.1.2), encoded by ALW85_RS04460 and ALW85_RS04465.
- Glutaredoxin (reduced) + 3'-Phosphoadenylyl sulfate -> Glutaredoxin (oxidized) + 2 H+ + Adenosine 3',5'-bisphosphate + Sulfite in the cytosol. Phosphoadenylyl-sulfate reductase (glutaredoxin) (EC 1.8.4.8), encoded by ALW85_RS04475 and ALW85_RS11555.

Genes: ALW85_RS12505, ALW85_RS07550, ALW85_RS04480, ALW85_RS04485, ALW85_RS03030, ALW85_RS08825, ALW85_RS03285, ALW85_RS02330, ALW85_RS07570, ALW85_RS04475, ALW85_RS05390, ALW85_RS11555, ALW85_RS04460, ALW85_RS04465